Pathway: Butanoate metabolism - Klebsiella michiganensis HKOPL1
KEGG pathway koy00650
Organism: Klebsiella michiganensis HKOPL1 (Prokaryotes > Bacteria > Enterobacteria > Klebsiella)
Genes are placed on KEGG's reference pathway by orthology. The organism may not use every step.
Class: Metabolism > Carbohydrate metabolism

## GABA (gamma-Aminobutyrate) shunt (module M00027, partly present)
Step 1: L-Glutamate => 4-Aminobutanoate. Reaction R00261. No gene is listed for this step.
Step 2: 4-Aminobutanoate <=> Succinate semialdehyde. 4-Aminobutanoate + 2-Oxoglutarate <=> Succinate semialdehyde + L-Glutamate (R01648, EC 2.6.1.19). Catalysed by 4-aminobutyrate aminotransferase: J415_04885.
Step 3: Succinate semialdehyde => Succinate. Succinate semialdehyde + NAD+ + H2O <=> Succinate + NADH + H+ (R00713, EC 1.2.1.16, 1.2.1.24). Catalysed by succinate-semialdehyde dehydrogenase / glutarate-semialdehyde dehydrogenase: gabD (J415_25870), J415_27755; succinate-semialdehyde dehydrogenase: J415_16340. Alternatively: Succinate semialdehyde + NADP+ + H2O <=> Succinate + NADPH + H+ (R00714, EC 1.2.1.16, 1.2.1.79). Catalysed by succinate-semialdehyde dehydrogenase / glutarate-semialdehyde dehydrogenase: gabD, J415_27755; succinate-semialdehyde dehydrogenase: J415_16340.

## Further reactions
- Acetyl-CoA <=> Acetoacetyl-CoA. 2 Acetyl-CoA <=> CoA + Acetoacetyl-CoA (R00238, EC 2.3.1.9). Catalysed by acetyl-CoA C-acetyltransferase: J415_07590, J415_07685, J415_07900.
- Succinate <=> Fumarate. Quinone + Succinate <=> Hydroquinone + Fumarate (R02164, EC 1.3.5.1). Catalysed by succinate dehydrogenase flavoprotein subunit: sdhA (J415_22950); succinate dehydrogenase iron-sulfur subunit: sdhB (J415_22945); succinate dehydrogenase cytochrome b subunit: J415_22960; succinate dehydrogenase membrane anchor subunit: sdhD (J415_22955); succinate dehydrogenase flavoprotein subunit: J415_00975; succinate dehydrogenase iron-sulfur subunit: J415_00980; succinate dehydrogenase subunit C: J415_00985; succinate dehydrogenase subunit D: J415_00990.
- (R)-Malate <=> Pyruvate. (R)-Malate + NAD+ <=> Pyruvate + CO2 + NADH + H+ (R00215, EC 1.1.1.83). Catalysed by tartrate dehydrogenase/decarboxylase / D-malate dehydrogenase: J415_20630.
- Pyruvate => Acetyl-CoA. Acetyl-CoA + Formate <=> CoA + Pyruvate (R00212, EC 2.3.1.54). Catalysed by formate C-acetyltransferase: J415_21625.
- Pyruvate => (S)-2-Acetolactate. (S)-2-Acetolactate + CO2 <=> 2 Pyruvate (R00226, EC 2.2.1.6). Catalysed by acetolactate synthase I/II/III large subunit: J415_02300, J415_03315, J415_15200, J415_26850; acetolactate synthase I/III small subunit: J415_03320, ilvH (J415_26845); acetolactate synthase II small subunit: ilvM (J415_02295).
- (S)-2-Acetolactate => (R)-Acetoin. (S)-2-Acetolactate <=> (R)-Acetoin + CO2 (R02948, EC 4.1.1.5). Catalysed by acetolactate decarboxylase: J415_15205.
- (R)-Acetoin <=> (R,R)-Butane-2,3-diol. (R,R)-Butane-2,3-diol + NAD+ <=> (R)-Acetoin + NADH + H+ (R02946, EC 1.1.1.4). Catalysed by meso-butanediol dehydrogenase / (S,S)-butanediol dehydrogenase / diacetyl reductase: J415_07765, J415_15195, J415_23700.
- Diacetyl => (R)-Acetoin. (R)-Acetoin + NAD+ <=> Diacetyl + NADH + H+ (R02855, EC 1.1.1.303). Catalysed by meso-butanediol dehydrogenase / (S,S)-butanediol dehydrogenase / diacetyl reductase: J415_07765, J415_15195, J415_23700.
- Diacetyl => (S)-Acetoin. Diacetyl + NADH + H+ <=> (S)-Acetoin + NAD+ (R09078, EC 1.1.1.304). Catalysed by meso-butanediol dehydrogenase / (S,S)-butanediol dehydrogenase / diacetyl reductase: J415_07765, J415_15195, J415_23700.
- (S)-Acetoin <=> (S,S)-Butane-2,3-diol. (S,S)-Butane-2,3-diol + NAD+ <=> (S)-Acetoin + NADH + H+ (R03707, EC 1.1.1.76). Catalysed by meso-butanediol dehydrogenase / (S,S)-butanediol dehydrogenase / diacetyl reductase: J415_07765, J415_15195, J415_23700.
- Pyruvate => Acetyl-CoA. 2 Reduced ferredoxin + Acetyl-CoA + CO2 + 2 H+ <=> 2 Oxidized ferredoxin + Pyruvate + CoA (R01196, EC 1.2.7.1). Catalysed by pyruvate-ferredoxin/flavodoxin oxidoreductase: J415_12685, J415_18550.
- Butanal => Butanoyl-CoA. Butanal + CoA + NAD+ <=> Butanoyl-CoA + NADH + H+ (R01172, EC 1.2.1.10). Catalysed by acetaldehyde dehydrogenase (acetylating): J415_27960; acetaldehyde dehydrogenase / alcohol dehydrogenase: J415_14620; acetaldehyde dehydrogenase: J415_14970.
- Crotonoyl-CoA <=> (S)-3-Hydroxybutanoyl-CoA. (S)-3-Hydroxybutanoyl-CoA <=> Crotonoyl-CoA + H2O (R03026, EC 4.2.1.17). Catalysed by enoyl-CoA hydratase: J415_18185; 3-hydroxyacyl-CoA dehydrogenase / enoyl-CoA hydratase / 3-hydroxybutyryl-CoA epimerase: fadJ (J415_10970); 3-hydroxyacyl-CoA dehydrogenase / enoyl-CoA hydratase / 3-hydroxybutyryl-CoA epimerase / enoyl-CoA isomerase: fadB (J415_01910).
- (S)-3-Hydroxybutanoyl-CoA <=> Acetoacetyl-CoA. (S)-3-Hydroxybutanoyl-CoA + NAD+ <=> Acetoacetyl-CoA + NADH + H+ (R01975, EC 1.1.1.35). Catalysed by 3-hydroxyacyl-CoA dehydrogenase / enoyl-CoA hydratase / 3-hydroxybutyryl-CoA epimerase: fadJ; 3-hydroxyacyl-CoA dehydrogenase / enoyl-CoA hydratase / 3-hydroxybutyryl-CoA epimerase / enoyl-CoA isomerase: fadB.
- (S)-3-Hydroxybutanoyl-CoA <=> Acetoacetyl-CoA. (S)-3-Hydroxybutanoyl-CoA + NADP+ <=> Acetoacetyl-CoA + NADPH + H+ (R01976, EC 1.1.1.157). Catalysed by 3-hydroxybutyryl-CoA dehydrogenase: J415_18175.
- (S)-3-Hydroxybutanoyl-CoA <=> (R)-3-Hydroxybutanoyl-CoA (R03276, EC 5.1.2.3). Catalysed by 3-hydroxyacyl-CoA dehydrogenase / enoyl-CoA hydratase / 3-hydroxybutyryl-CoA epimerase: fadJ; 3-hydroxyacyl-CoA dehydrogenase / enoyl-CoA hydratase / 3-hydroxybutyryl-CoA epimerase / enoyl-CoA isomerase: fadB.
- Glutaconyl-1-CoA => Crotonoyl-CoA. Glutaconyl-1-CoA <=> Crotonoyl-CoA + CO2 (R03028, EC 1.3.8.6, 7.2.4.5). Catalysed by carboxybiotin decarboxylase: J415_05815, J415_27115.
- meso-2,3-Butanediol <=> (R)-Acetoin. meso-2,3-Butanediol + NAD+ <=> (R)-Acetoin + NADH + H+ (R10505, EC 1.1.1.-). Catalysed by meso-butanediol dehydrogenase / (S,S)-butanediol dehydrogenase / diacetyl reductase: J415_07765, J415_15195, J415_23700.
